# Fructose and mannose metabolism - Campylobacter jejuni subsp. jejuni ICDCCJ07001
KEGG pathway cjn00051
Organism: Campylobacter jejuni subsp. jejuni ICDCCJ07001 (Prokaryotes > Bacteria > Campylobacterota > Campylobacter)
Projected from a reference pathway through KEGG orthologs, so not all of it need apply to this organism.
Class: Metabolism > Carbohydrate metabolism

GDP-D-Rha biosynthesis, GDP-Man => GDP-D-Rha (module M01018, partly present):
1) GDP-mannose => GDP-4-dehydro-6-deoxy-D-mannose. Reaction R00888. No gene is listed for this step.
2) GDP-4-dehydro-6-deoxy-D-mannose <=> GDP-6-deoxy-D-mannose. GDP-6-deoxy-D-mannose + NAD+ <=> GDP-4-dehydro-6-deoxy-D-mannose + NADH + H+ (R03397, EC 1.1.1.281). Catalysed by GDP-4-dehydro-6-deoxy-D-mannose reductase: ICDCCJ07001_1357. Alternatively: GDP-6-deoxy-D-mannose + NADP+ <=> GDP-4-dehydro-6-deoxy-D-mannose + NADPH + H+ (R03399, EC 1.1.1.281). Catalysed by GDP-4-dehydro-6-deoxy-D-mannose reductase: ICDCCJ07001_1357.

Further reactions:
D-Mannose 6-phosphate <=> D-Mannose 1-phosphate (R01818, EC 5.4.2.8). Catalysed by phosphomannomutase / phosphoglucomutase: ICDCCJ07001_1338.
GDP-4-dehydro-6-deoxy-D-mannose => GDP-L-fucose. GDP-L-fucose + NADP+ <=> GDP-4-dehydro-6-deoxy-D-mannose + NADPH + H+ (R05692, EC 1.1.1.271). Catalysed by GDP-L-fucose synthase: ICDCCJ07001_1358, ICDCCJ07001_1359.
D-Fructose 1,6-bisphosphate => D-Fructose 6-phosphate. D-Fructose 1,6-bisphosphate + H2O <=> D-Fructose 6-phosphate + Orthophosphate (R00762, EC 3.1.3.11). Catalysed by fructose-1,6-bisphosphatase I: ICDCCJ07001_808.
D-Fructose 1,6-bisphosphate <=> D-Glyceraldehyde 3-phosphate. D-Fructose 1,6-bisphosphate <=> Glycerone phosphate + D-Glyceraldehyde 3-phosphate (R01068, EC 4.1.2.13). Catalysed by fructose-bisphosphate aldolase, class II: ICDCCJ07001_544.
D-Glyceraldehyde 3-phosphate <=> Glycerone phosphate (R01015, EC 5.3.1.1). Catalysed by triosephosphate isomerase (TIM): ICDCCJ07001_1332.
D-Fructose 1-phosphate <=> Glycerone phosphate + D-Glyceraldehyde (R02568, EC 4.1.2.13). Catalysed by fructose-bisphosphate aldolase, class II: ICDCCJ07001_544.
D-Allose 6-phosphate <=> D-Allulose 6-phosphate (R09030, EC 5.3.1.6). Catalysed by ribose 5-phosphate isomerase B: ICDCCJ07001_877.

Compounds on the reference map, across all species:
D-Fructose 6-phosphate; D-Fructose; GDP-mannose; Glycerone phosphate; D-Glyceraldehyde 3-phosphate; D-Mannose; (S)-Lactate; L-Sorbose; alpha-D-Glucose; D-Mannose 6-phosphate; GDP-L-fucose; D-Fructose 1,6-bisphosphate; Mannitol; (S)-Lactaldehyde; Mannan; L-Rhamnose; D-Glyceraldehyde; D-Mannose 1-phosphate; D-Mannitol 1-phosphate; beta-D-Fructose 2,6-bisphosphate; D-Sorbitol; L-Rhamnulose; GDP-D-mannuronate; L-Fucose; D-Fructose 1-phosphate; Sorbitol 6-phosphate; L-Fuculose 1-phosphate; L-Rhamnulose 1-phosphate; GDP-4-dehydro-6-deoxy-D-mannose; Fructan; D-Allose; L-Fuconate; L-Fuculose; (Alginate)n; L-Rhamnonate; L-Rhamnofuranose; 1,4-beta-D-Mannan; Sorbose 1-phosphate; D-Allose 6-phosphate; GDP-6-deoxy-D-talose; L-Fucose 1-phosphate; L-Rhamnono-1,4-lactone; GDP-6-deoxy-D-mannose; beta-D-Fructose 2-phosphate; 2-Dehydro-3-deoxy-L-fuconate; 2-Dehydro-3-deoxy-L-rhamnonate; (beta-D-Mannuronate)n; Oligouronide with 4-deoxy-alpha-L-erythro-hex-4-enopyranuronosyl group; ADP-mannose; 2-(alpha-D-Mannosyl)-3-phosphoglycerate; 2-O-(alpha-D-Mannosyl)-D-glycerate; L-Fucono-1,5-lactone; D-Allulose 6-phosphate; 2,4-Diketo-3-deoxy-L-fuconate; beta-L-Fucopyranose

Related pathways:
Glycolysis / Gluconeogenesis; Galactose metabolism; Amino sugar and nucleotide sugar metabolism; Pyruvate metabolism
